Peptidoglycan biosynthesis in Prevotella bivia DSM 20514
Subsystem of 868129.3 (emmamglass/bacterialvaginosis_interactions), a genome-scale metabolic model of Prevotella bivia DSM 20514. It holds 8 reactions and 9 genes.
The model file names no subsystems; reactions are grouped by the subsystem or pathway that their identifiers have in BiGG, VMH, KEGG or MetaCyc, so a group may be only a fragment of its pathway.
Identifiers like pmz:HMPREF0659_A6237 are KEGG genes, often of other species, which seem to stand in for this genome's matching genes.

- UDP-N-acetylmuramoyl-L-alanyl-D-glutamyl-L-lysine + ATP + Ala-Ala ⇌ UDP-N-acetylmuramoyl-L-alanyl-D-glutamyl-L-lysyl-D-alanyl-D-alanine + ADP + Phosphate + H+ in the cytosol. Udp-N-Acetylmuramoyl-L-Alanyl-D-Glutamyl-L-Lysine:Alanyl-D-Alanine Ligase (Adp-Forming) (EC 6.3.2.10), encoded by pmz:HMPREF0659_A6237 or hmo:HM1_1592 or slac:SKTS_14590.
- Bactoprenyl diphosphate + H2O → Phosphate + 2 H+ + Undecaprenylphosphate in the cytosol. Undecaprenyl-diphosphate phosphohydrolase (EC 3.6.1.27), encoded by pdn:HMPREF9137_1085 or als:DJ013_05335 or pje:CRM71_10425.
- UDPMurAc(oyl-L-Ala-D-gamma-Glu-L-Lys-D-Ala-D-Ala) + Undecaprenylphosphate ⇌ MurAc(oyl-L-Ala-D-gamma-Glu-L-Lys-D-Ala-D-Ala)-diphospho- undecaprenol + UMP in the cytosol. Udpmurac(Oyl-L-Ala-D-Gamma-Glu-L-Lys-D-Ala-D-Ala):Undecaprenyl-Phosphate Phospho-N-Acetylmuramoyl-Pentapeptide-Transferase (EC 2.7.8.13), encoded by pdn:HMPREF9137_0789.
- UDP-N-acetylmuramoyl-L-alanyl-D-glutamyl-6-carboxy-L-lysyl-D-alanyl- D-alanine + Undecaprenylphosphate ⇌ UMP + Undecaprenyl-diphospho-N-acetylmuramoyl-L-alanyl-D-glutamyl-meso-2-6-diaminopimeloyl-D-alanyl-D-alanine in the cytosol. Udp-N-Acetylmuramoyl-L-Alanyl-Gamma-D-Glutamyl-Meso-2,6-Diaminopimeloyl-D-Alanyl-D-Alanine:Undecaprenyl-Phosphate Phospho-N-Acetylmuramoyl-Pentapeptide-Transferase (EC 2.7.8.13), encoded by pdn:HMPREF9137_0789.
- Undecaprenyl-diphospho-N-acetylmuramoyl-L-alanyl-D-glutamyl-meso-2-6-diaminopimeloyl-D-alanyl-D-alanine + UDP-N-acetylglucosamine ⇌ Undecaprenyl-diphospho-N-acetylmuramoyl--N-acetylglucosamine-L-ala-D-glu-meso-2-6-diaminopimeloyl-D-ala-D-ala + UDP in the cytosol. Udp-N-Acetyl-D-Glucosamine:Undecaprenyl-Diphospho-N-Acetylmuramoyl-L-Alanyl-Gamma-D-Glutamyl-Meso-2,6-Diaminopimeloyl-D-Alanyl-D-Alanine 4-Beta-N-Acetylglucosaminlytransferase (EC 2.4.1.227), encoded by lxy:O159_16300 or pje:CRM71_00975.
- MurAc(oyl-L-Ala-D-gamma-Glu-L-Lys-D-Ala-D-Ala)-diphospho- undecaprenol + UDP-N-acetylglucosamine ⇌ Undecaprenyl-diphospho-N-acetylmuramoyl-(N-acetylglucosamine)-L-alanyl-gamma-D-glutamyl-L-lysyl-D-alanyl-D-alanine + UDP in the cytosol. Udp-N-Acetyl-D-Glucosamine:N-Acetyl-Alpha-D-Muramyl(Oyl-L-Ala-Gamma-D-Glu-L-Lys-D-Ala-D-Ala)-Diphosphoundecaprenol 4-Beta-N-Acetylglucosaminlytransferase (EC 2.4.1.227), encoded by lxy:O159_16300 or pje:CRM71_00975.
- ATP + L-Lysine + UDP-N-acetylmuramoyl-L-alanyl-D-glutamate → UDP-N-acetylmuramoyl-L-alanyl-gamma-D-glutamyl-L-lysine + ADP + Phosphate + H+ in the cytosol. UDP-N-acetylmuramoyl-L-alanyl-D-glutamate:L-lysine ligase (EC 6.3.2.7), no gene assigned.
- UDP-N-acetylmuramoyl-L-alanyl-gamma-D-glutamyl-L-lysine + ATP + Ala-Ala → UDPMurAc(oyl-L-Ala-D-gamma-Glu-L-Lys-D-Ala-D-Ala) + ADP + Phosphate + H+ in the cytosol. UDP-N-acetylmuramoyl-L-alanyl-D-glutamyl-L-lysine:alanyl-D-alanine (EC 6.3.2.10), no gene assigned.

Genes: lxy:O159_16300, pje:CRM71_00975, pdn:HMPREF9137_0789, pmz:HMPREF0659_A6237, hmo:HM1_1592, slac:SKTS_14590, pdn:HMPREF9137_1085, als:DJ013_05335, pje:CRM71_10425